Cardiolipin Biosynthesis CL(20:2(11Z,14Z)/18:1(9Z)/16:0/18:0) (PW326535)

Organism: Mus musculus
Category: Metabolic
Propagated by homology from PW242262

Summary:
Cardiolipin (CL) is an important component of the inner mitochondrial membrane where it constitutes about 20% of the total lipid composition. It is essential for the optimal function of numerous enzymes that are involved in mitochondrial energy metabolism (Wikipedia). Cardiolipin biosynthesis occurs mainly in the mitochondria, but there also exists an alternative synthesis route for CDP-diacylglycerol that takes place in the endoplasmic reticulum. This second route may supplement this pathway. All membrane-localized enzymes are coloured dark green in the image. First, dihydroxyacetone phosphate (or glycerone phosphate) from glycolysis is used by the cytosolic enzyme glycerol-3-phosphate dehydrogenase [NAD(+)] to synthesize sn-glycerol 3-phosphate. Second, the mitochondrial outer membrane enzyme glycerol-3-phosphate acyltransferase esterifies an acyl-group to the sn-1 position of sn-glycerol 3-phosphate to form 1-acyl-sn-glycerol 3-phosphate (lysophosphatidic acid or LPA). Third, the enzyme 1-acyl-sn-glycerol-3-phosphate acyltransferase converts LPA into phosphatidic acid (PA or 1,2-diacyl-sn-glycerol 3-phosphate) by esterifying an acyl-group to the sn-2 position of the glycerol backbone. PA is then transferred to the inner mitochondrial membrane to continue cardiolipin synthesis. Fourth, magnesium-dependent phosphatidate cytidylyltransferase catalyzes the conversion of PA into CDP-diacylglycerol. Fifth, CDP-diacylglycerol--glycerol-3-phosphate 3-phosphatidyltransferase synthesizes phosphatidylglycerophosphate (PGP). Sixth, phosphatidylglycerophosphatase and protein-tyrosine phosphatase dephosphorylates PGP to form phosphatidylglycerol (PG). Last, cardiolipin synthase catalyzes the synthesis of cardiolipin by transferring a phosphatidyl group from a second CDP-diacylglycerol to PG. It requires a divalent metal cation cofactor.

Proteins:
Glycerol-3-phosphate dehydrogenase [NAD(+)], cytoplasmic (Gpd1, P13707); Glycerol-3-phosphate dehydrogenase [NAD(+)], cytoplasmic (Gpd1, Q5DTS5); 1-Acyl-sn-glycerol-3-phosphate acyltransferase epsilon (Agpat5, Q9D1E8); 1-acyl-sn-glycerol-3-phosphate acyltransferase epsilon (Agpat5, Q8CGN6); Phosphatidate cytidylyltransferase 2 (Cds2, Q99L43); Phosphatidate cytidylyltransferase 2 (Cds2, Q6NSU1); CDP-diacylglycerol--glycerol-3-phosphate 3-phosphatidyltransferase, mitochondrial (Pgs1, Q8BHF7); CDP-diacylglycerol--glycerol-3-phosphate 3-phosphatidyltransferase, mitochondrial (Pgs1, Q8R4R7); Phosphatidylglycerophosphatase and protein-tyrosine phosphatase 1 (Ptpmt1, Q66GT5); Phosphatidylglycerophosphatase and protein-tyrosine phosphatase 1 (Ptpmt1, Q9D622); Glycerol-3-phosphate acyltransferase; Cardiolipin synthase

Genes in the diagram:
Gpam, Crls1

Metabolites:
CDP-DG(16:0/18:0); Coenzyme A; Cytidine monophosphate; Cytidine triphosphate; Dihydroxyacetone phosphate; Eicosadienoyl-CoA; Glycerol 3-phosphate; Hydrogen Ion; LysoPA(20:2(11Z,14Z)/0:0); NAD; NADH; Oleoyl-CoA; PA(20:2(11Z,14Z)/18:1(9Z)); PG(16:0/16:0); Phosphate; Pyrophosphate; Water

Reactions among these elements:
1. Dihydroxyacetone phosphate + NADH => Glycerol 3-phosphate + NAD; enzyme: Glycerol-3-phosphate dehydrogenase [NAD(+)], cytoplasmic (Gpd1)
2. Eicosadienoyl-CoA + Glycerol 3-phosphate => Coenzyme A + LysoPA(20:2(11Z,14Z)/0:0); enzyme: Glycerol-3-phosphate acyltransferase (Gpam)